KBase model GCF_000007145.1: Transport
Organism: Xanthomonas campestris pv. campestris str. ATCC 33913
36 reactions and 44 genes.
The model file names no subsystems; reactions are grouped by the subsystem or pathway that their identifiers have in BiGG, VMH, KEGG or MetaCyc, so a group may be only a fragment of its pathway.

reaction | equation | compartment | EC | gene rule | PMID
rxn05561_c0: Transport of dicarboxylates, extracellular | H+ [extracellular space] + Fumarate [extracellular space] <=> H+ [cytosol] + Fumarate [cytosol] | several | 2.A.56.-.- | XCC0146 | -
rxn05654_c0: Transport of succinate, extracellular | Succinate [extracellular space] + H+ [extracellular space] <=> Succinate [cytosol] + H+ [cytosol] | several | 2.A.56.-.- | XCC0146 | -
rxn05614_c0: L-methionine R-oxide transport via ABC system | H2O [cytosol] + ATP [cytosol] + L-methionine R-oxide [extracellular space] => ADP [cytosol] + Phosphate [cytosol] + H+ [cytosol] + L-methionine R-oxide [cytosol] | several | - | XCC3628 and XCC3629 | -
rxn05582_c0: glycine transport in/out via proton symport | Glycine [extracellular space] + H+ [extracellular space] <=> Glycine [cytosol] + H+ [cytosol] | several | 2.A.3.1.- | XCC3533 | -
rxn11268_c0: phosphate ABC transporter permease protein | PPi [cytosol] + H+ [cytosol] => PPi [extracellular space] + H+ [extracellular space] | several | - | XCC1691 | -
rxn05647_c0: salicin transport via PEP:Pyr PTS | Phosphoenolpyruvate [cytosol] + Salicin [extracellular space] <=> Pyruvate [cytosol] + Salicin-6P [cytosol] | several | - | XCC2370 and XCC2809 | -
rxn05466_c0: Ammonia transport via diffusion | NH3 [extracellular space] <=> NH3 [cytosol] | several | - | XCC0187 | -
rxn10113_c0: cytochrome oxidase bo3 (ubiquinol-8: 2.5 protons) | 0.5 O2 [cytosol] + 2.5 H+ [cytosol] + Ubiquinol-8 [cytosol] => H2O [cytosol] + 2.5 H+ [extracellular space] + Ubiquinone-8 [cytosol] | several | - | XCC1159 or XCC1161 or XCC1162 or XCC1160 or (XCC2233 and XCC3692 and XCC2662 and XCC2813 and XCC2812 and XCC2232 and XCC2661 and XCC3691) or XCC2132 or (XCC2323 and XCC2324) or (XCC2230 and XCC2231) | -
rxn10162_c0: Hexadecanoate transport via proton symport | H+ [extracellular space] + Palmitate [extracellular space] <=> H+ [cytosol] + Palmitate [cytosol] | several | - | XCC0017 | -
rxn05649_c0: D-serine transport via proton symport | H+ [extracellular space] + D-Serine [extracellular space] <=> H+ [cytosol] + D-Serine [cytosol] | several | 2.A.3.1.- | XCC3533 | -
rxn05307_c0: SERt2 | L-Serine [extracellular space] + H+ [extracellular space] <=> L-Serine [cytosol] + H+ [cytosol] | several | 2.A.42.-.- | XCC3533 | -
rxn05494_c0: D-alanine transport via proton symport | H+ [extracellular space] + D-Alanine [extracellular space] <=> H+ [cytosol] + D-Alanine [cytosol] | several | 2.A.3.1.- | XCC3533 or XCC3533 | -
rxn05312_c0: Inorganic phosphate transporter | Phosphate [cytosol] + H+ [cytosol] => Phosphate [extracellular space] + H+ [extracellular space] | several | 2.A.20.-.- | XCC1691 | -
rxn05315_c0: ZN2t4 | Zn2+ [cytosol] + H+ [extracellular space] + K+ [extracellular space] <=> Zn2+ [extracellular space] + H+ [cytosol] + K+ [cytosol] | several | - | XCC1265 and XCC3974 and XCC4035 | -
rxn05209_c0: Proton sodium antiport | H+ [cytosol] + Na+ [extracellular space] <=> H+ [extracellular space] + Na+ [cytosol] | several | - | XCC3661 or XCC3661 | -
rxn10163_c0: Tetradecanoate transport via proton symport | H+ [extracellular space] + Myristic acid [extracellular space] <=> H+ [cytosol] + Myristic acid [cytosol] | several | - | XCC0017 | -
rxn05572_c0: D-glucarate transport via proton symport, reversible | H+ [extracellular space] + D-Glucarate [extracellular space] <=> H+ [cytosol] + D-Glucarate [cytosol] | several | 2.A.3.1.- | XCC3243 | -
rxn10474_c0: cobalt transport in/out via permease (no H+) | Co2+ [cytosol] <=> Co2+ [extracellular space] | several | - | XCC2335 and XCC3532 | -
rxn05613_c0: L-methionine S-oxide transport via ABC system | H2O [cytosol] + ATP [cytosol] + L-Methionine S-oxide [extracellular space] => ADP [cytosol] + Phosphate [cytosol] + H+ [cytosol] + L-Methionine S-oxide [cytosol] | several | - | XCC3628 and XCC3629 | -
rxn10473_c0: chlorideion transport out via diffusion | Cl- [cytosol] <=> Cl- [extracellular space] | several | - | XCC1977 and XCC2956 | -
rxn05517_c0: cadminum transport out via antiport | H+ [extracellular space] + K+ [extracellular space] + Cd2+ [cytosol] <=> H+ [cytosol] + K+ [cytosol] + Cd2+ [extracellular space] | several | - | XCC1265 and XCC3974 and XCC4035 | -
rxn05551_c0: ethanolamine transport in/out via proton symport | H+ [extracellular space] + Aminoethanol [extracellular space] <=> H+ [cytosol] + Aminoethanol [cytosol] | several | 2.A.3.5.- | XCC2259 | -
rxn05627_c0: nitrate transport in via proton symport | H+ [extracellular space] + Nitrate [extracellular space] <=> H+ [cytosol] + Nitrate [cytosol] | several | - | XCC2006 | -
rxn05201_c0: Hypoxanthine ion-coupled transport | H+ [extracellular space] + HYXN [extracellular space] <=> H+ [cytosol] + HYXN [cytosol] | several | - | XCC0295 | -
rxn05651_c0: sulfate transport in via proton symport | Sulfate [extracellular space] + H+ [extracellular space] <=> Sulfate [cytosol] + H+ [cytosol] | several | 2.A.53.-.- | XCC3520 | -
rxn10043_c0: cytochrome-c oxidase (H+/e- = 2) | 0.5 O2 [cytosol] + 6 H+ [cytosol] + 2 Cytochrome c2+ [cytosol] <=> H2O [cytosol] + 4 H+ [extracellular space] + 2 Cytochrome c3+ [cytosol] | several | 1.9.3.1 | XCC3832 and XCC3833 and XCC3829 | -
rxn05468_c0: O2 transport via diffusion | O2 [extracellular space] <=> O2 [cytosol] | several | - | - | -
rxn09692_c0: choline transport via proton symport | H+ [extracellular space] + Choline [extracellular space] <=> H+ [cytosol] + Choline [cytosol] | several | - | XCC3402 | -
rxn10161_c0: Octadecanoate transport via proton symport | H+ [extracellular space] + ocdca [extracellular space] <=> H+ [cytosol] + ocdca [cytosol] | several | - | XCC0017 | -
rxn05467_c0: CO2 transporter via diffusion | CO2 [extracellular space] <=> CO2 [cytosol] | several | - | - | -
rxn10481_c0: Copper transport via ABC system | H2O [cytosol] + ATP [cytosol] + Cu2+ [extracellular space] => ADP [cytosol] + Phosphate [cytosol] + Cu2+ [cytosol] + H+ [cytosol] | several | - | - | -
rxn12376_c0: transport of 4-hydroxybenzyl alcohol [extraorganism-cytosol](passive) | 4-Hydroxy-benzylalcohol [cytosol] => 4-Hydroxy-benzylalcohol [extracellular space] | several | - | - | -
rxn10571_c0: Mg2+-importing ATPase | H2O [cytosol] + ATP [cytosol] + Mg [extracellular space] => ADP [cytosol] + Phosphate [cytosol] + H+ [cytosol] + Mg [cytosol] | several | 3.6.3.2, 7.2.2.m | - | -
rxn05616_c0: magnesium transport in/out via permease (no H+) | Mg [cytosol] <=> Mg [extracellular space] | several | 1.A.35.-.- | XCC2335 and XCC3532 | -
rxn10945_c0: EX_pro_L_e | L-Proline [cytosol] <=> L-Proline [extracellular space] | several | - | XCC0083 | -
rxn05638_c0: L-proline transport in via proton symport | H+ [extracellular space] + L-Proline [extracellular space] <=> H+ [cytosol] + L-Proline [cytosol] | several | - | XCC0083 | -